One subsystem of Path2Models BMID000000140749, a genome-scale metabolic model of Lachancea thermotolerans (strain ATCC 56472 / CBS 6340 / NRRL Y-8284): 16 reactions and 12 genes.
The model assigns no subsystems; reactions are grouped by the KEGG pathway of their KEGG reaction, so a group may be only a fragment of its pathway. Arrows are two-way because the pipeline did not curate directions.

reaction | equation | compartment | EC | gene rule | PMID
acyl-CoA: phytosphingosine N-acyltransferase | CoA + N-acyl-4-hydroxysphinganine <-> acyl-CoA + 4-hydroxysphinganine | intracellular | 2.3.1.24 | KLTH0D06116g or KLTH0G10582g | -
acyl-CoA:sphingosine N-acyltransferase | H(+) + CoA + N-acyl-sphinganine <-> sphinganine + acyl-CoA | intracellular | 2.3.1.24 | KLTH0D06116g or KLTH0G10582g | -
N-acylsphingosine amidohydrolase | H2O + N-acyl-sphinganine <-> sphinganine + fatty acid anion | intracellular | 3.5.1.23 | YDC1 | -
Phytoceramide amidohydrolase | H2O + N-acyl-4-hydroxysphinganine <-> fatty acid anion + 4-hydroxysphinganine | intracellular | 3.5.1.23 | KLTH0D06116g or KLTH0G10582g | -
Sphinganine, NADPH: oxygen oxidoreductase (4-hydroxylating) | H2O + NADP(+) + 4-hydroxysphinganine <-> H(+) + sphinganine + dioxygen + NADPH | intracellular | 1.14.-.-, 1.14.13.169 | SUR2 | -
R06519 | AH2 + dioxygen + N-acyl-sphinganine <-> N-acylsphingosine + 2 H2O + an oxidized electron acceptor | intracellular | 1.14.-.- | KLTH0C07282g | -
UDP-glucose:N-acylsphingosine D-glucosyltransferase | H(+) + UDP + beta-D-glucosyl-(1<->1)-ceramide <-> N-acylsphingosine + UDP-D-glucose(2-) | intracellular | 2.4.1.80 | KLTH0F15554g | -
D-Glucosyl-N-acylsphingosine glucohydrolase | H2O + beta-D-glucosyl-(1<->1)-ceramide <-> N-acylsphingosine + D-glucopyranose | intracellular | 3.2.1.45, 3.2.1.62 | KLTH0F15554g | -
Dihydroceramide, NADPH: oxygen oxidoreductase (4-hydroxylating) | H2O + NADP(+) + N-acyl-4-hydroxysphinganine <-> H(+) + dioxygen + NADPH + N-acyl-sphinganine | intracellular | - | SUR2 | -
Sphinganine:NADP+ 3-oxidoreductase | H(+) + 3-dehydro-D-sphinganine + NADPH <-> sphinganine + NADP(+) | intracellular | 1.1.1.102 | TSC10 | -
ATP:sphinganine 1-phosphotransferase | H(+) + (2S,3R)-2-azaniumyl-3-hydroxyoctadecyl phosphate + ADP <-> ATP + sphinganine | intracellular | 2.7.1.91 | LCB5 | -
Palmitoyl-CoA:L-serine C-palmitoyltransferase (decarboxylating) | H(+) + L-serine + palmitoyl-CoA <-> CoA + CO(2) + 3-dehydro-D-sphinganine | intracellular | 2.3.1.50 | LCB1 or LCB2 | -
Sphinganine-1-phosphate pamlmitaldehyde-lyase | (2S,3R)-2-azaniumyl-3-hydroxyoctadecyl phosphate <-> phosphoethanolamine + hexadecanal | intracellular | 4.1.2.27 | DPL1 | -
sphingosine-1-phosphate palmitaldehyde-lyase (phosphoethanolamine-forming) | trans-hexadec-2-enal + phosphoethanolamine <-> sphingosine 1-phosphate | intracellular | 4.1.2.-, 4.1.2.27 | DPL1 | -
ATP:sphingosine 1-phosphotransferase | H(+) + sphingosine 1-phosphate + ADP <-> sphingosine(1+) + ATP | intracellular | 2.7.1.91 | LCB5 | -
Sulfatide sulfohydrolase | 2 H(+) + D-galactosyl-N-acylsphingosine + sulfate <-> galactosylceramide sulfate + H2O | intracellular | 3.1.6.1, 3.1.6.8 | KLTH0E16610g | -

Genes: YDC1, KLTH0D06116g, KLTH0G10582g, KLTH0C07282g, SUR2, LCB1, LCB2, TSC10, KLTH0F15554g, LCB5, DPL1, KLTH0E16610g

Subsystem: Sphingolipid metabolism